Glyoxylate and dicarboxylate metabolism in Gardnerella vaginalis JCP7275
Subsystem of 1261057.4 (emmamglass/Gardnerella_Pangenome), a genome-scale metabolic model of Gardnerella vaginalis JCP7275. It holds 3 reactions and 4 genes.
The model file names no subsystems; reactions are grouped by the subsystem or pathway that their identifiers have in BiGG, VMH, KEGG or MetaCyc, so a group may be only a fragment of its pathway.
Gene identifiers with a prefix, such as gvh:HMPREF9231_0868, appear to be sequence matches in KEGG and can belong to other species.

reaction | equation | compartment | EC | gene rule | PMID
rxn01305_c: 1,2-Ethanediol:Nad+ Oxidoreductase | 1,2-Ethanediol + NAD <=> NADH + H+ + Glycolaldehyde | cytosol | 1.1.1.77 | gvh:HMPREF9231_0868 | -
rxn35247_c: Phosphoglycolate Phosphatase, Glyoxysomal | 2-Phosphoglycolate + H2O => Glycolate + Phosphate | cytosol | 3.1.3.18 | cgy:CGLY_10085 or gvg:HMPREF0421_20820 | -
rxn32194_c: Formyltetrahydrofolate Hydrolase | H2O + 10-Formyltetrahydrofolate <=> Formate + H+ + Tetrahydrofolate | cytosol | 3.5.1.10 | hae:halTADL_3051 | -

Genes: gvh:HMPREF9231_0868, cgy:CGLY_10085, gvg:HMPREF0421_20820, hae:halTADL_3051